Pathway: Glycolysis / Gluconeogenesis - Weissella ceti WS105
KEGG pathway wci00010
Organism: Weissella ceti WS105 (Prokaryotes > Bacteria > Bacilli > Weissella)
Projected from a reference pathway through KEGG orthologs, so not all of it need apply to this organism.
Class: Metabolism > Carbohydrate metabolism

Glycolysis is the process of converting glucose into pyruvate and generating small amounts of ATP (energy) and NADH (reducing power). It is a central pathway that produces important precursor metabolites: six-carbon compounds of glucose-6P and fructose-6P and three-carbon compounds of glycerone-P, glyceraldehyde-3P, glycerate-3P, phosphoenolpyruvate, and pyruvate. Acetyl-CoA, another important precursor metabolite, is produced by oxidative decarboxylation of pyruvate. When the enzyme genes of this pathway are examined in completely sequenced genomes, the reaction steps of three-carbon compounds from glycerone-P to pyruvate form a conserved core module, which is found in almost all organisms and which sometimes contains operon structures in bacterial genomes. Gluconeogenesis is a synthesis pathway of glucose from noncarbohydrate precursors. It is essentially a reversal of glycolysis with minor variations of alternative paths.

## Glycolysis, core module involving three-carbon compounds (module M00002, complete in this genome)
(1) Glycerone phosphate <=> D-Glyceraldehyde 3-phosphate. D-Glyceraldehyde 3-phosphate <=> Glycerone phosphate (R01015, EC 5.3.1.1). Catalysed by triosephosphate isomerase (TIM): WS105_0195, WS105_0799.
(2) D-Glyceraldehyde 3-phosphate <=> 3-Phospho-D-glyceroyl phosphate. D-Glyceraldehyde 3-phosphate + Orthophosphate + NAD+ <=> 3-Phospho-D-glyceroyl phosphate + NADH + H+ (R01061, EC 1.2.1.12). Catalysed by glyceraldehyde 3-phosphate dehydrogenase (phosphorylating): WS105_0939.
(3) 3-Phospho-D-glyceroyl phosphate <=> 3-Phospho-D-glycerate. ATP + 3-Phospho-D-glycerate <=> ADP + 3-Phospho-D-glyceroyl phosphate (R01512, EC 2.7.2.3). Catalysed by phosphoglycerate kinase: WS105_0938.
(4) 3-Phospho-D-glycerate <=> 2-Phospho-D-glycerate. 2-Phospho-D-glycerate <=> 3-Phospho-D-glycerate (R01518, EC 5.4.2.11). Catalysed by 2,3-bisphosphoglycerate-dependent phosphoglycerate mutase: WS105_0096.
(5) 2-Phospho-D-glycerate <=> Phosphoenolpyruvate. 2-Phospho-D-glycerate <=> Phosphoenolpyruvate + H2O (R00658, EC 4.2.1.11). Catalysed by enolase 1/2/3: WS105_0196.
(6) Phosphoenolpyruvate => Pyruvate. ATP + Pyruvate <=> ADP + Phosphoenolpyruvate (R00200, EC 2.7.1.40). Catalysed by pyruvate kinase: WS105_0290.

## Pyruvate oxidation, pyruvate => acetyl-CoA (module M00307, complete in this genome)
(1) Pyruvate + Thiamin diphosphate => 2-(alpha-Hydroxyethyl)thiamine diphosphate. Pyruvate + Thiamin diphosphate <=> 2-(alpha-Hydroxyethyl)thiamine diphosphate + CO2 (R00014, EC 1.2.4.1). Catalysed by pyruvate dehydrogenase E1 component subunit alpha: WS105_0720; pyruvate dehydrogenase E1 component subunit beta: WS105_0719.
(2) 2-(alpha-Hydroxyethyl)thiamine diphosphate + Enzyme N6-(lipoyl)lysine <=> [Dihydrolipoyllysine-residue acetyltransferase] S-acetyldihydrolipoyllysine + Thiamin diphosphate (R03270, EC 1.2.4.1). Catalysed by pyruvate dehydrogenase E1 component subunit alpha: WS105_0720; pyruvate dehydrogenase E1 component subunit beta: WS105_0719.
(3) [Dihydrolipoyllysine-residue acetyltransferase] S-acetyldihydrolipoyllysine <=> Acetyl-CoA + Enzyme N6-(dihydrolipoyl)lysine. Acetyl-CoA + Enzyme N6-(dihydrolipoyl)lysine <=> CoA + [Dihydrolipoyllysine-residue acetyltransferase] S-acetyldihydrolipoyllysine (R02569, EC 2.3.1.12). Catalysed by pyruvate dehydrogenase E2 component (dihydrolipoyllysine-residue acetyltransferase): WS105_0718.
Alternative to steps 1-3: Pyruvate => Acetyl-CoA. Pyruvate + CoA + NAD+ <=> Acetyl-CoA + CO2 + NADH + H+ (R00209, EC 1.2.1.104). Catalysed by pyruvate dehydrogenase E1 component subunit alpha: WS105_0720; pyruvate dehydrogenase E1 component subunit beta: WS105_0719; dihydrolipoyl dehydrogenase: WS105_0717; pyruvate dehydrogenase E2 component (dihydrolipoyllysine-residue acetyltransferase): WS105_0718.
(4) Enzyme N6-(dihydrolipoyl)lysine <=> Enzyme N6-(lipoyl)lysine. Enzyme N6-(dihydrolipoyl)lysine + NAD+ <=> Enzyme N6-(lipoyl)lysine + NADH + H+ (R07618, EC 1.8.1.4). Catalysed by dihydrolipoyl dehydrogenase: WS105_0717.

## Glycolysis (Embden-Meyerhof pathway), glucose => pyruvate (module M00001, partly present)
(1) alpha-D-Glucose => alpha-D-Glucose 6-phosphate. ATP + alpha-D-Glucose <=> ADP + alpha-D-Glucose 6-phosphate (R01786, EC 2.7.1.2). Catalysed by glucokinase: WS105_1057.
(2) alpha-D-Glucose 6-phosphate <=> D-Fructose 6-phosphate (R13199, EC 5.3.1.9). Catalysed by glucose-6-phosphate isomerase: WS105_0171.
(3) D-Fructose 6-phosphate => D-Fructose 1,6-bisphosphate. Reaction R00756 or R05805. No gene is listed for this step.
(4) D-Fructose 1,6-bisphosphate <=> Glycerone phosphate + D-Glyceraldehyde 3-phosphate (R01068, EC 4.1.2.13). Catalysed by fructose-bisphosphate aldolase, class II: WS105_0376.
(5) Glycerone phosphate <=> D-Glyceraldehyde 3-phosphate. Reaction R01015 (WS105_0195, WS105_0799), as in step 1 of module M00002.
(6) D-Glyceraldehyde 3-phosphate <=> 3-Phospho-D-glyceroyl phosphate. Reaction R01061 (WS105_0939), as in step 2 of module M00002.
(7) 3-Phospho-D-glyceroyl phosphate <=> 3-Phospho-D-glycerate. Reaction R01512 (WS105_0938), as in step 3 of module M00002.
(8) 3-Phospho-D-glycerate <=> 2-Phospho-D-glycerate. Reaction R01518 (WS105_0096), as in step 4 of module M00002.
(9) 2-Phospho-D-glycerate <=> Phosphoenolpyruvate. Reaction R00658 (WS105_0196), as in step 5 of module M00002.
(10) Phosphoenolpyruvate => Pyruvate. Reaction R00200 (WS105_0290), as in step 6 of module M00002.

## Further reactions
beta-D-Glucose => beta-D-Glucose 6-phosphate. ATP + beta-D-Glucose <=> ADP + beta-D-Glucose 6-phosphate (R01600, EC 2.7.1.2). Catalysed by glucokinase: WS105_1057.
alpha-D-Glucose 6-phosphate <=> beta-D-Glucose 6-phosphate (R02739, EC 5.3.1.9). Catalysed by glucose-6-phosphate isomerase: WS105_0171.
alpha-D-Glucose 6-phosphate <=> beta-D-Fructose 6-phosphate (R02740, EC 5.3.1.9). Catalysed by glucose-6-phosphate isomerase: WS105_0171.
(S)-Lactate <=> Pyruvate. (S)-Lactate + NAD+ <=> Pyruvate + NADH + H+ (R00703, EC 1.1.1.27). Catalysed by L-lactate dehydrogenase: WS105_0778.
Ethanol <=> Acetaldehyde. Ethanol + NAD+ <=> Acetaldehyde + NADH + H+ (R00754, EC 1.1.1.1). Catalysed by acetaldehyde dehydrogenase / alcohol dehydrogenase: WS105_1227; alcohol dehydrogenase, propanol-preferring: WS105_0040.
D-Glucose 1-phosphate <=> alpha-D-Glucose 6-phosphate (R00959, EC 5.4.2.2). Catalysed by phosphoglucomutase: WS105_0925.
D-Glucose => alpha-D-Glucose 6-phosphate. Protein N(pi)-phospho-L-histidine + D-Glucose <=> Protein histidine + alpha-D-Glucose 6-phosphate (R02738, EC 2.7.1.199). Catalysed by sugar PTS system EIIA component: WS105_1292.
Salicin => Salicin 6-phosphate. Protein N(pi)-phospho-L-histidine + Salicin <=> Protein histidine + Salicin 6-phosphate (R04394, EC 2.7.1.-). Catalysed by sugar PTS system EIIA component: WS105_1292.
Arbutin => Arbutin 6-phosphate. Protein N(pi)-phospho-L-histidine + Arbutin <=> Protein histidine + Arbutin 6-phosphate (R05132, EC 2.7.1.-). Catalysed by sugar PTS system EIIA component: WS105_1292.

## Modules complete in this genome
Glycolysis, core module involving three-carbon compounds (M00002)
Pyruvate oxidation, pyruvate => acetyl-CoA (M00307)
